One subsystem of Path2Models BMID000000141192, a genome-scale metabolic model of Lactobacillus casei (strain Zhang): 8 reactions and 3 genes.
The model assigns no subsystems; reactions are grouped by the KEGG pathway of their KEGG reaction, so a group may be only a fragment of its pathway. Arrows are two-way because the pipeline did not curate directions.

1. ATP:pyridoxal 5'-phosphotransferase, EC 2.7.1.35
   H(+) + pyridoxamine 5'-phosphate(1-) + ADP ⇌ ATP + pyridoxaminium(1+)  (intracellular)
   Genes: LCAZH_0535

2. pyridoxamine-5'-phosphate phosphohydrolase, EC 3.1.3.74
   H2O + pyridoxamine 5'-phosphate(1-) ⇌ pyridoxaminium(1+) + phosphate  (intracellular)
   Genes: LCAZH_0535

3. ATP:pyridoxine 5'-phosphotransferase, EC 2.7.1.-, 2.7.1.35
   H(+) + pyridoxine 5'-phosphate(2-) + ADP ⇌ ATP + pyridoxine  (intracellular)
   Genes: LCAZH_0535

4. pyridoxine-5'-phosphate phosphohydrolase, EC 3.1.3.74
   H2O + pyridoxine 5'-phosphate(2-) ⇌ pyridoxine + phosphate  (intracellular)
   Genes: LCAZH_0535

5. NAD-dependent threonine 4-phosphate dehydrogenase, EC 1.1.1.262
   2 H(+) + NADH(2-) + (2S)-2-amino-3-oxo-4-(phosphonatooxy)butanoate ⇌ 4-(phosphonooxy)-L-threonine + NAD(+)  (intracellular)
   Genes: LCAZH_2705

6. O-Phospho-4-hydroxy-L-threonine phospho-lyase (adding water), EC 4.2.3.1
   H2O + 4-(phosphonooxy)-L-threonine ⇌ 4-hydroxy-L-threonine + phosphate  (intracellular)
   Genes: LCAZH_2110

7. ATP:pyridoxal 5'-phosphotransferase, EC 2.7.1.35
   H(+) + pyridoxal 5'-phosphate + ADP ⇌ ATP + pyridoxal  (intracellular)
   Genes: LCAZH_0535

8. pyridoxal-5'-phosphate phosphohydrolase, EC 3.1.3.74
   pyridoxal + phosphate ⇌ pyridoxal 5'-phosphate + H2O  (intracellular)
   Genes: LCAZH_0535

Genes: LCAZH_0535, LCAZH_2110, LCAZH_2705

Subsystem: Vitamin B6 metabolism